# Cardiolipin Biosynthesis CL(i-14:0/i-15:0/a-21:0/i-20:0) (SMP0062705, PW063660)

Organism: Homo sapiens
Category: Disease

## Description
Cardiolipin (CL) is an important component of the inner mitochondrial membrane where it constitutes about 20% of the total lipid composition. It is essential for the optimal function of numerous enzymes that are involved in mitochondrial energy metabolism. (Wikipedia) Cardiolipin biosynthesis occurs mainly in the mitochondria, but there also exists an alternative synthesis route for CDP-diacylglycerol that takes place in the endoplasmic reticulum. This second route may supplement this pathway. All membrane-localized enzymes are coloured dark green in the image. First, dihydroxyacetone phosphate (or glycerone phosphate) from glycolysis is used by the cytosolic enzyme glycerol-3-phosphate dehydrogenase [NAD(+)] to synthesize sn-glycerol 3-phosphate. Second, the mitochondrial outer membrane enzyme glycerol-3-phosphate acyltransferase esterifies an acyl-group to the sn-1 position of sn-glycerol 3-phosphate to form 1-acyl-sn-glycerol 3-phosphate (lysophosphatidic acid or LPA). Third, the enzyme 1-acyl-sn-glycerol-3-phosphate acyltransferase converts LPA into phosphatidic acid (PA or 1,2-diacyl-sn-glycerol 3-phosphate) by esterifying an acyl-group to the sn-2 position of the glycerol backbone. PA is then transferred to the inner mitochondrial membrane to continue cardiolipin synthesis. Fourth, magnesium-dependent phosphatidate cytidylyltransferase catalyzes the conversion of PA into CDP-diacylglycerol. Fifth, CDP-diacylglycerol--glycerol-3-phosphate 3-phosphatidyltransferase synthesizes phosphatidylglycerophosphate (PGP). Sixth, phosphatidylglycerophosphatase and protein-tyrosine phosphatase dephosphorylates PGP to form phosphatidylglycerol (PG). Last, cardiolipin synthase catalyzes the synthesis of cardiolipin by transferring a phosphatidyl group from a second CDP-diacylglycerol to PG. It requires a divalent metal cation cofactor. Newly synthesized cardiolipins undergo remodeling, a process carried out by the enzyme tafazzin. A mutated tafazzin gene disrupts this post-synthetic remodeling and causes Barth syndrome (BTHS), an X-linked human disease (PMID: 16973164). BTHS patients seem to lack acyl specificity and consequently, many potential cardiolipin species can exist (PMID: 16226238).

## Reactions and transport
1. NADH + Dihydroxyacetone phosphate + Hydrogen Ion => NAD + Glycerol 3-phosphate; catalyst: Glycerol-3-phosphate dehydrogenase [NAD(+)], cytoplasmic (GPD1)
2. Isotetradecanoyl-CoA + Glycerol 3-phosphate => Coenzyme A + LPA(i-14:0/0:0); catalyst: Glycerol-3-phosphate acyltransferase 1, mitochondrial (GPAM)
3. LPA(i-14:0/0:0) + Isopentadecanoyl-CoA => Coenzyme A + PA(i-14:0/i-15:0); catalyst: 1-acyl-sn-glycerol-3-phosphate acyltransferase epsilon (AGPAT5)
4. Cytidine triphosphate + PA(i-14:0/i-15:0) => CDP-DG(i-14:0/i-15:0) + Pyrophosphate; catalyst: Phosphatidate cytidylyltransferase 2 (CDS2); EC 2.7.7.41
5. CDP-DG(i-14:0/i-15:0) + Glycerol 3-phosphate => PGP(i-14:0/i-15:0) + Cytidine monophosphate; catalyst: CDP-diacylglycerol--glycerol-3-phosphate 3-phosphatidyltransferase, mitochondrial (PGS1); EC 2.7.8.5
6. PGP(i-14:0/i-15:0) + Water => PG(i-14:0/i-15:0) + Phosphate; catalyst: Phosphatidylglycerophosphatase and protein-tyrosine phosphatase 1 (PTPMT1)
7. CDP-DG(a-21:0/i-20:0) + PG(i-14:0/i-15:0) => Cytidine monophosphate + CL(i-14:0/i-15:0/a-21:0/i-20:0); catalyst: Cardiolipin synthase (CRLS1)

## Linked pathways
Glycolysis via Dihydroxyacetone phosphate

## Proteins
Phosphatidate cytidylyltransferase 2 (CDS2, O95674); Cardiolipin synthase (CRLS1, Q9UJA2); CDP-diacylglycerol--glycerol-3-phosphate 3-phosphatidyltransferase, mitochondrial (PGS1, Q32NB8); Glycerol-3-phosphate acyltransferase 1, mitochondrial (GPAM, Q9HCL2); Glycerol-3-phosphate dehydrogenase [NAD(+)], cytoplasmic (GPD1, P21695); Phosphatidylglycerophosphatase and protein-tyrosine phosphatase 1 (PTPMT1, Q8WUK0); 1-acyl-sn-glycerol-3-phosphate acyltransferase epsilon (AGPAT5, Q9NUQ2)

## Metabolites
CDP-DG(a-21:0/i-20:0); CDP-DG(i-14:0/i-15:0); CL(i-14:0/i-15:0/a-21:0/i-20:0); Coenzyme A; Cytidine monophosphate; Cytidine triphosphate; Dihydroxyacetone phosphate; Glycerol 3-phosphate; Hydrogen Ion; Isopentadecanoyl-CoA; Isotetradecanoyl-CoA; LPA(i-14:0/0:0); NAD; NADH; PA(i-14:0/i-15:0); PG(i-14:0/i-15:0); PGP(i-14:0/i-15:0); Phosphate; Pyrophosphate; Water

## References
PMID 16678169, PMID 21173190, PMID 22409430, PMID 18238778, PMID 16460752, PMID 24549054, PMID 7772607, PMID 14702039, PMID 17974005